1610491.6 (emmamglass/ProbioticsAndWomensHealth): Toluene degradation
Organism: Lampropedia cohaerens
5 reactions and 3 genes.
The model file names no subsystems; reactions are grouped by the subsystem or pathway that their identifiers have in BiGG, VMH, KEGG or MetaCyc, so a group may be only a fragment of its pathway.
Identifiers like bja:blr6417 are KEGG genes, often of other species, which seem to stand in for this genome's matching genes.

reaction | equation | compartment | EC | gene rule | PMID
rxn19224_c: Benzaldehyde:NAD+ oxidoreductase | Benzaldehyde + H2O + NAD ⇌ NADH + 2 H+ + Benzoate | cytosol | 1.2.1.28, 1.2.1.29 | bja:blr6417 | -
rxn07482_c: 3-hydroxybenzaldehyde:NAD+ oxidoreductase | 3-Hydroxybenzaldehyde + H2O + NAD ⇌ 3-Hydroxybenzoate + NADH + 2 H+ | cytosol | 1.2.1.28, 1.2.1.64 | bja:blr6417 | -
rxn00957_c: 4-hydroxybenzaldehyde:NAD+ oxidoreductase | p-Hydroxybenzaldehyde + H2O + NAD ⇌ 4-Hydroxybenzoate + NADH + 2 H+ | cytosol | 1.2.1.28, 1.2.1.64 | bja:blr6417 | -
rxn16084_c: Dienelactone Hydrolase | 2-Chloro-5-methyl-cis-dienelactone + H2O ⇌ 2-Chloro-5-methylmaleylacetate + H+ | cytosol | 3.1.1.45 | pacr:FXN63_16955 or llu:AKJ09_01258 | -
rxn16082_c: Dienelactone Hydrolase | 3-Chloro-2-methylmaleylacetate + H+ → 3-Chloro-2-methyldienelactone + H2O | cytosol | 3.1.1.45 | pacr:FXN63_16955 or llu:AKJ09_01258 | -